Terpenoid backbone biosynthesis in Staphylococcus aureus M1321
Subsystem of AGORA2 Staphylococcus aureus M1321, a genome-scale metabolic model of Staphylococcus aureus M1321, version 2.01. It holds 7 reactions and 5 genes.

- 2-trans,6-trans,10-trans-geranylgeranyl diphosphate(3-) + Isopentenyl diphosphate => all-trans-Pentaprenyl diphosphate + Diphosphate in the cytosol. geranylgeranyltranstransferase (EC 2.5.1.81), encoded by U7S_RS14970 or U7S_RS14980.
- Isopentenyl diphosphate + all-trans-Pentaprenyl diphosphate => all-trans-Hexaprenyl diphosphate + Diphosphate in the cytosol. trans-pentaprenyltranstransferase (EC 2.5.1.90), encoded by U7S_RS14970 or U7S_RS14980.
- all-trans-Hexaprenyl diphosphate + Isopentenyl diphosphate => all-trans-Heptaprenyl diphosphate + Diphosphate in the cytosol. trans-hexaprenyltranstransferase (EC 2.5.1.30), encoded by U7S_RS14970 and U7S_RS14980.
- all-trans-Heptaprenyl diphosphate + Isopentenyl diphosphate => all-trans-Octaprenyl diphosphate + Diphosphate in the cytosol. all-trans-Heptaprenyltransferase (EC 2.5.1.90), no gene assigned.
- 2-C-methyl-D-erythritol 4-phosphate + CTP + H+ => 4-(cytidine 5-diphospho)-2-C-methyl-D-erythritol + Diphosphate in the cytosol. 2-C-methyl-D-erythritol 4-phosphate cytidylyltransferase (EC 2.7.7.60), encoded by U7S_RS08825 or U7S_RS08805.
- 4-(cytidine 5-diphospho)-2-C-methyl-D-erythritol + ATP => 2-phospho-4-(cytidine 5-diphospho)-2-C-methyl-D-erythritol + ADP + H+ in the cytosol. 4-(cytidine 5-diphospho)-2-C-methyl-D-erythritol kinase (EC 2.7.1.148), encoded by U7S_RS09860.
- Farnesyl diphosphate + 4 Isopentenyl diphosphate => all-trans-Heptaprenyl diphosphate + 4 Diphosphate in the cytosol. prenyl transferase (EC 2.5.1.30), no gene assigned.

Genes: U7S_RS09860, U7S_RS14970, U7S_RS14980, U7S_RS08825, U7S_RS08805